One subsystem of SGB_006 (petemeng/metagenomics-best-practices), a genome-scale metabolic model of an organism or community that the file does not name: 4 reactions and 4 genes.

1. L-Glutamate:NADP+ oxidoreductase (deaminating), EC 1.4.1.3, 1.4.1.4
   H2O + NADP + L-Glutamate <-> H+ + NADPH + NH3 + 2-Oxoglutarate  (cytosol)
   Genes: (SGB_006__k141_10134_5 or SGB_006__k141_44908_5) and SGB_006__k141_42138_3
   KEGG R00248; MetaNetX MNXR100086

2. L-Glutamate:ammonia ligase (ADP-forming), EC 6.3.1.2
   ATP + NH3 + L-Glutamate -> Phosphate + H+ + ADP + L-Glutamine  (cytosol)
   Genes: SGB_006__k141_30533_6
   KEGG R00253; MetaNetX MNXR100024

3. glutamine synthetase, putative, EC 6.3.1.2
   ATP + NH3 + Undecaprenyl-diphospho-N-acetylmuramoyl-(N-acetylglucosamine)-L-alanyl-D-glutamyl-L-lysyl-D-alanyl-D-alanine -> Phosphate + H+ + ADP + Undecaprenyl-diphospho-N-acetylmuramoyl-(N-acetylglucosamine)-L-alanyl-D-glutaminyl-L-lysyl-D-alanyl-D-alanine  (cytosol)
   Genes: SGB_006__k141_30533_6

4. glutamine synthetase, putative, EC 6.3.1.2
   ATP + NH3 + Undecaprenyl-diphospho-N-acetylmuramoyl--N-acetylglucosamine-L-ala-D-glu-meso-2-6-diaminopimeloyl-D-ala-D-ala -> Phosphate + H+ + ADP + Undecaprenyl-diphospho-N-acetylmuramoyl-(N-acetylglucosamine)-L-alanyl-D-glutaminyl-meso-2,6-diaminopimeloyl-D-alanyl-D-alanine  (cytosol)
   Genes: SGB_006__k141_30533_6

Subsystem: ammonia assimilation cycle II